Exchange and demand reactions in Corynebacterium diphtheriae
Subsystem of 1717.498 (emmamglass/PATHGENN), a genome-scale metabolic model of Corynebacterium diphtheriae. It holds 51 reactions.

Boundary reactions, extracellular, both ways: Nitrate; PAN; BIOT; L-Histidine; L-Tyrosine; Mn2+; L-Phenylalanine; L-Glutamate; L-Methionine; Nicotinamide; Cl-; Adenosine; Pyridoxol; Tetrathionate; Thyminose; Riboflavin; Ca2+; L-Tryptophan; L-Proline; Trithionate; K+; Fe2+; L-Valine; Phosphate; Thiamin; L-Leucine; Mg; H2O; Deoxycytidine; Na+; Co2+; Folate; H+; Menaquinol 8; Nitrite; Sulfite; methymenaquinol 7; D-fructose-6-phosphate; L-Alanine; L-Arginine; L-Asparagine; L-Aspartate; L-Cysteine; L-Glutamine; Glycine; L-Isoleucine; L-Lysine; L-Serine; L-Threonine; D-Glucose.

Boundary reactions, cytosol, leaves the system: Biomass.